Chlorocyclohexane and chlorobenzene degradation in an organism or community that the file does not name
Subsystem of Pseudomonas_SEED_model (davidarturolr/BCOM4102), a genome-scale metabolic model of an organism or community that the file does not name. It holds 6 reactions and 4 genes.
The model file names no subsystems; reactions are grouped by the subsystem or pathway that their identifiers have in BiGG, VMH, KEGG or MetaCyc, so a group may be only a fragment of its pathway.

1. catechol:oxygen 1,2-oxidoreductase (rxn04648_c0), EC 1.13.11.1
   O2 + 3,4,6-Trichlorocatechol <=> 2 H+ + 2,3,5-Trichloro-cis,cis-muconate  (cytosol_0)
   Genes: fig|6666666.757260.peg.3235

2. cis 2 Chloro 4 carboxymethylenebut 2 en 1 4 olide cis trans isomerase (rxn03142_c0), EC 5.2.1.10
   cis-2-Chlorodienelactone <=> trans-2-Chlorodienelactone  (cytosol_0)
   Genes: fig|6666666.757260.peg.244

3. 2,4-dichlorophenol,NADPH:oxygen oxidoreductase(6-hydroxylating) (rxn02807_c0), EC 1.14.13.20
   NADPH + O2 + H+ + 2,4-Dichlorophenol <=> H2O + NADP + 3,5-Dichlorocatechol  (cytosol_0)
   Genes: fig|6666666.757260.peg.3378 or fig|6666666.757260.peg.2241

4. 4 chlorophenol NADPH oxygen oxidoreductase 6 hydroxylating (rxn03741_c0), EC 1.14.13.-, 1.14.13.20, 1.14.13.7
   NADPH + O2 + H+ + p-Chlorophenol <=> H2O + NADP + 4-Chlorocatechol  (cytosol_0)
   Genes: fig|6666666.757260.peg.2241 or fig|6666666.757260.peg.3378

5. rxn02969 (rxn02969_c0), EC 1.13.11.1
   O2 + 4-Chlorocatechol <=> 2 H+ + 3-Chloro-cis,cis-muconate  (cytosol_0)
   Genes: fig|6666666.757260.peg.3235

6. catechol:oxygen 1,2-oxidoreductase (rxn04654_c0), EC 1.13.11.1
   O2 + 3-Chlorocatechol <=> 2 H+ + 2-Chloro-cis,cis-muconate  (cytosol_0)
   Genes: fig|6666666.757260.peg.3235

Genes: fig|6666666.757260.peg.3235, fig|6666666.757260.peg.244, fig|6666666.757260.peg.3378, fig|6666666.757260.peg.2241